Folate biosynthesis in Aeromonas hydrophila subsp. hydrophila (strain ATCC 7966 / NCIB 9240)
Subsystem of Path2Models BMID000000141012, a genome-scale metabolic model of Aeromonas hydrophila subsp. hydrophila (strain ATCC 7966 / NCIB 9240). It holds 25 reactions and 19 genes.
The model assigns no subsystems; reactions are grouped by the KEGG pathway of their KEGG reaction, so a group may be only a fragment of its pathway. Arrows are two-way because the pipeline did not curate directions.

1. dihydrofolate:NAD+ oxidoreductase (MNXR14999_i), EC 1.5.1.3
   H(+) + NADH(2-) + folate <=> dihydrofolate(2-) + NAD(+)  (intracellular)
   Genes: folA [AHA_3377]

2. 5,6,7,8-tetrahydrofolate:NAD+ oxidoreductase (MNXR14705_i), EC 1.5.1.3
   H(+) + NADH(2-) + dihydrofolate(2-) <=> (6S)-5,6,7,8-tetrahydrofolate + NAD(+)  (intracellular)
   Genes: folA [AHA_3377] or AHA_RS20525 [AHA_4063]

3. 5,6,7,8-tetrahydrofolate:NAD+ oxidoreductase (MNXR14706_i), EC 1.5.1.3
   2 H(+) + 2 NADH(2-) + folate <=> (6S)-5,6,7,8-tetrahydrofolate + 2 NAD(+)  (intracellular)
   Genes: folA [AHA_3377]

4. 5,6,7,8-tetrahydrofolate:NADP+ oxidoreductase (MNXR1561_i), EC 1.5.1.3
   H(+) + dihydrofolate(2-) + NADPH <=> NADP(+) + (6S)-5,6,7,8-tetrahydrofolate  (intracellular)
   Genes: folA [AHA_3377] or AHA_RS20525 [AHA_4063]

5. dihydrofolate:NADP+ oxidoreductase (MNXR2269_i), EC 1.5.1.3
   H(+) + NADPH + folate <=> dihydrofolate(2-) + NADP(+)  (intracellular)
   Genes: folA [AHA_3377]

6. 7,8-dihydropteroate:L-glutamate ligase (ADP-forming) (MNXR32670_i), EC 6.3.2.12, 6.3.2.17
   H(+) + dihydrofolate(2-) + ADP + phosphate <=> ATP + L-glutamate + 7,8-dihydropteroate  (intracellular)
   Genes: folC [AHA_2678]

7. 2-amino-4-hydroxy-6-hydroxymethyl-7,8-dihydropteridine-diphosphate:4-aminobenzoate 2-amino-4-hydroxydihydropteridine-6-methenyltransferase (MNXR55231_i), EC 2.5.1.15
   2-Amino-4-hydroxy-6-hydroxymethyl-7,8-dihydropteridine diphosphate + 4-aminobenzoate <=> diphosphate(3-) + 7,8-dihydropteroate  (intracellular)
   Genes: folP [AHA_3311]

8. 2-amino-4-hydroxy-6-hydroxymethyl-7,8-dihydropteridine:4-aminobenzoate 2-amino-4-hydroxydihydropteridine-6-methenyltransferase (MNXR1587_i), EC 2.5.1.15
   H2O + 7,8-dihydropteroate <=> 4-aminobenzoate + 2-amino-6-(hydroxymethyl)-7,8-dihydropteridin-4-ol  (intracellular)
   Genes: folP [AHA_3311]

9. ATP:2-amino-4-hydroxy-6-hydroxymethyl-7,8-dihydropteridine 6'-pyrophosphotransferase (MNXR55638_i), EC 2.7.6.3
   H(+) + 2-Amino-4-hydroxy-6-hydroxymethyl-7,8-dihydropteridine diphosphate + AMP <=> ATP + 2-amino-6-(hydroxymethyl)-7,8-dihydropteridin-4-ol  (intracellular)
   Genes: folK [AHA_3537] or folK [AHA_3848]

10. 2-amino-4-hydroxy-6-(D-erythro-1,2,3-trihydroxypropyl)-7,8-dihydropteridine glycolaldehyde-lyase (MNXR1567_i), EC 4.1.2.25
   7,8-dihydroneopterin <=> glycolaldehyde + 2-amino-6-(hydroxymethyl)-7,8-dihydropteridin-4-ol  (intracellular)
   Genes: folB [AHA_3847]

11. 4-amino-4-deoxychorismate pyruvate-lyase (MNXR467_i), EC 4.1.3.38
   H(+) + pyruvate + 4-aminobenzoate <=> 4-amino-4-deoxychorismate(1-)  (intracellular)
   Genes: pabC [AHA_2254]

12. chorismate:L-glutamine aminotransferase (MNXR30623_i), EC 2.6.1.85
   chorismate(2-) + L-glutamine zwitterion <=> 4-amino-4-deoxychorismate(1-) + L-glutamate  (intracellular)
   Genes: pabB [AHA_2435] or AHA_RS16100 [AHA_3181]

13. Tetrahydrofolyl-[Glu](n):L-glutamate gamma-ligase (ADP-forming) (MNXR36005_i), EC 6.3.2.17
   Tetrahydrofolyl-[Glu](n) + ATP + L-glutamate <=> Tetrahydrofolyl-[Glu](n) + ADP + phosphate  (intracellular)
   Genes: folC [AHA_2678]

14. Tetrahydrofolate:L-glutamate gamma-ligase (ADP-forming) (MNXR55940_i), EC 6.3.2.17
   ATP + (6S)-5,6,7,8-tetrahydrofolate + L-glutamate <=> a tetrahydrofolate-glutamate + ADP + phosphate  (intracellular)
   Genes: folC [AHA_2678]

15. GTP 8,9-lyase (cyclic pyranopterin monophosphate-forming) (MNXR61132_i), EC 4.1.99.18
   H2O + GTP <=> diphosphate(3-) + cyclic pyranopterin monophosphate hydrate  (intracellular)
   Genes: moaA [AHA_1583] or moaC [AHA_1592]

16. R09395 (MNXR61133_i)
   cyclic pyranopterin monophosphate hydrate + 2 a sulfur acceptor <=> Molybdopterin  (intracellular)
   Genes: moaD [AHA_1593] or moaE [AHA_1594]

17. 5,6,7,8-tetrahydrofolate:NADP+ oxidoreductase (MNXR14707_i), EC 1.5.1.3
   2 H(+) + 2 NADPH + folate <=> 2 NADP(+) + (6S)-5,6,7,8-tetrahydrofolate  (intracellular)
   Genes: folA [AHA_3377]

18. 7-aminomethyl-7-carbaguanine:NADP+ oxidoreductase (MNXR8748_i), EC 1.7.1.13
   3 H(+) + 7-cyano-7-deazaguanine + 2 NADPH <=> 7-ammoniomethyl-7-deazaguanine + 2 NADP(+)  (intracellular)
   Genes: queF [AHA_1157]

19. 2-Amino-4-hydroxy-6-(erythro-1,2,3-trihydroxypropyl) dihydropteridine triphosphate hydrolase (MNXR59688_i), EC 3.5.4.16
   H(+) + H2O + 7,8-dihydroneopterin 3'-triphosphate(4-) <=> 2,5-Diamino-6-(5'-triphosphoryl-3',4'-trihydroxy-2'-oxopentyl)- amino-4-oxopyrimidine  (intracellular)
   Genes: folE [AHA_1601]

20. 2,5-Diaminopyrimidine nucleoside triphosphate mutase (MNXR59765_i), EC 3.5.4.16
   H(+) + triaminopyrimidine triphosphate <=> 2,5-Diamino-6-(5'-triphosphoryl-3',4'-trihydroxy-2'-oxopentyl)- amino-4-oxopyrimidine  (intracellular)
   Genes: folE [AHA_1601]

21. GTP 8,9-hydrolase (MNXR59148_i), EC 3.5.4.16
   H(+) + H2O + GTP <=> Formamidopyrimidine nucleoside triphosphate  (intracellular)
   Genes: folE [AHA_1601]

22. formamidopyrimidine nucleoside triphosphate amidohydrolase (MNXR59764_i), EC 3.5.4.16
   H2O + Formamidopyrimidine nucleoside triphosphate <=> 2 H(+) + formate + triaminopyrimidine triphosphate  (intracellular)
   Genes: folE [AHA_1601]

23. 2-Amino-4-hydroxy-6-(erythro-1,2,3-trihydroxypropyl) dihydropteridine triphosphate phosphohydrolase (alkaline optimum) (MNXR603_i), EC 3.1.3.1
   3 H2O + 7,8-dihydroneopterin 3'-triphosphate(4-) <=> 2 H(+) + 3 phosphate + 7,8-dihydroneopterin  (intracellular)
   Genes: AHA_RS14110 [AHA_2791] or AHA_RS14115 [AHA_2792]

24. 6-carboxy-5,6,7,8-tetrahydropterin ammonia-lyase (MNXR61298_i), EC 4.3.99.3
   H(+) + 6-carboxy-5,6,7,8-tetrahydropterin <=> NH4(+) + 7-carboxy-7-deazaguanine  (intracellular)
   Genes: queE [AHA_1817]

25. 7-carboxy-7-carbaguanine:ammonia ligase (ADP-forming) (MNXR19155_i), EC 6.3.4.20
   H(+) + H2O + 7-cyano-7-deazaguanine + ADP + phosphate <=> NH4(+) + ATP + 7-carboxy-7-deazaguanine  (intracellular)
   Genes: queC [AHA_1816]